A KEGG organism pathway
Organism: Pelobacter propionicus (Prokaryotes > Bacteria > Thermodesulfobacteriota > Pelobacter) (part 2 of 2)
The steps and any description are KEGG's general ones. This genome's genes are matched to them by orthology.

Reaction sequence 14 (genes listed for only part of it)
3. 5-Amino-6-(5'-phosphoribosylamino)uracil => 5-Amino-6-(5'-phospho-D-ribitylamino)uracil. 5-Amino-6-(5'-phospho-D-ribitylamino)uracil + NADP+ <=> 5-Amino-6-(5'-phosphoribosylamino)uracil + NADPH + H+ (R03458, EC 1.1.1.193). Catalysed by diaminohydroxyphosphoribosylaminopyrimidine deaminase / 5-amino-6-(5-phosphoribosylamino)uracil reductase: Ppro_1596.
4. 5-Amino-6-(5'-phospho-D-ribitylamino)uracil => 5-Amino-6-(1-D-ribitylamino)uracil. Reaction R07280. No gene is listed for this step.
5. New starting compound: D-Ribulose 5-phosphate => L-3,4-Dihydroxybutan-2-one 4-phosphate. D-Ribulose 5-phosphate <=> L-3,4-Dihydroxybutan-2-one 4-phosphate + Formate (R07281, EC 4.1.99.12). Catalysed by 3,4-dihydroxy 2-butanone 4-phosphate synthase: Ppro_0312; 3,4-dihydroxy 2-butanone 4-phosphate synthase / GTP cyclohydrolase II: Ppro_1652.
6. 5-Amino-6-(1-D-ribitylamino)uracil + L-3,4-Dihydroxybutan-2-one 4-phosphate => 6,7-Dimethyl-8-(D-ribityl)lumazine. 5-Amino-6-(1-D-ribitylamino)uracil + L-3,4-Dihydroxybutan-2-one 4-phosphate <=> 6,7-Dimethyl-8-(D-ribityl)lumazine + 2 H2O + Orthophosphate (R04457, EC 2.5.1.78). Catalysed by 6,7-dimethyl-8-ribityllumazine synthase: Ppro_1296.
7. 6,7-Dimethyl-8-(D-ribityl)lumazine => Riboflavin. 2 6,7-Dimethyl-8-(D-ribityl)lumazine <=> Riboflavin + 5-Amino-6-(1-D-ribitylamino)uracil (R00066, EC 2.5.1.9). Catalysed by riboflavin synthase: Ppro_1595.
8. Riboflavin => FMN. ATP + Riboflavin <=> ADP + FMN (R00549, EC 2.7.1.26). Catalysed by riboflavin kinase / FMN adenylyltransferase: Ppro_2517.
9. FMN => FAD. ATP + FMN <=> Diphosphate + FAD (R00161, EC 2.7.7.2). Catalysed by riboflavin kinase / FMN adenylyltransferase: Ppro_2517.

Reaction sequence 15 (genes listed for only part of it)
1. L-Glutamyl-tRNA(Glu) => (S)-4-Amino-5-oxopentanoate. Reaction R04109 (Ppro_3377), as in step 1 of reaction sequence 2.
2. (S)-4-Amino-5-oxopentanoate => 5-Aminolevulinate. Reaction R02272 (Ppro_2666), as in step 2 of reaction sequence 2.
3. 5-Aminolevulinate => Porphobilinogen. Reaction R00036 (Ppro_0442), as in step 3 of reaction sequence 2.
4. Porphobilinogen => Hydroxymethylbilane. Reaction R00084 (Ppro_3375), as in step 4 of reaction sequence 2.
5. Hydroxymethylbilane => Uroporphyrinogen III. Reaction R03165 (Ppro_3374), as in step 5 of reaction sequence 2.
6. Uroporphyrinogen III => Coproporphyrinogen III. Reaction R03197 (Ppro_0619), as in step 7 of reaction sequence 12.
7. Coproporphyrinogen III => Coproporphyrin III. Coproporphyrinogen III + 3 Oxygen <=> Coproporphyrin III + 3 Hydrogen peroxide (R04178, EC 1.3.3.15). Catalysed by protoporphyrinogen/coproporphyrinogen III oxidase: Ppro_0014.
8. Coproporphyrin III => Fe-coproporphyrin III. Fe-coproporphyrin III + 2 H+ <=> Coproporphyrin III + Fe2+ (R11329, EC 4.99.1.9). Catalysed by protoporphyrin/coproporphyrin ferrochelatase: Ppro_2715.
9. Fe-coproporphyrin III => Heme. Reaction R11522. No gene is listed for this step.

Reaction sequence 16 (genes listed for only part of it)
1. Sulfur-carrier protein => Adenylyl-[sulfur-carrier protein]. Sulfur-carrier protein + ATP <=> Adenylyl-[sulfur-carrier protein] + Diphosphate (R07459, EC 2.7.7.73). Catalysed by sulfur carrier protein ThiS adenylyltransferase: Ppro_1833.
2. Adenylyl-[sulfur-carrier protein] => Thiocarboxy-[sulfur-carrier protein]. Reaction R07461. No gene is listed for this step.
3. New starting compound: L-Tyrosine => Iminoglycine. L-Tyrosine + S-Adenosyl-L-methionine + Reduced acceptor <=> Iminoglycine + 4-Cresol + 5'-Deoxyadenosine + L-Methionine + Acceptor (R10246, EC 4.1.99.19). Catalysed by 2-iminoacetate synthase: Ppro_1492.
4. 1-Deoxy-D-xylulose 5-phosphate + Iminoglycine + Thiocarboxy-[sulfur-carrier protein] => 2-[(2R,5Z)-2-Carboxy-4-methylthiazol-5(2H)-ylidene]ethyl phosphate. 1-Deoxy-D-xylulose 5-phosphate + Iminoglycine + Thiocarboxy-[sulfur-carrier protein] <=> 2-[(2R,5Z)-2-Carboxy-4-methylthiazol-5(2H)-ylidene]ethyl phosphate + Sulfur-carrier protein + 2 H2O (R10247, EC 2.8.1.10). Catalysed by thiazole synthase: Ppro_3475.
5. 2-[(2R,5Z)-2-Carboxy-4-methylthiazol-5(2H)-ylidene]ethyl phosphate => 2-(2-Carboxy-4-methylthiazol-5-yl)ethyl phosphate. Reaction R09977. No gene is listed for this step.
6. New starting compound: Aminoimidazole ribotide => 4-Amino-2-methyl-5-(phosphooxymethyl)pyrimidine. Aminoimidazole ribotide + S-Adenosyl-L-methionine <=> 4-Amino-2-methyl-5-(phosphooxymethyl)pyrimidine + 5'-Deoxyadenosine + L-Methionine + Formate + CO (R03472, EC 4.1.99.17). Catalysed by phosphomethylpyrimidine synthase: Ppro_1034, Ppro_2596.
7. 4-Amino-2-methyl-5-(phosphooxymethyl)pyrimidine => 4-Amino-5-hydroxymethyl-2-methylpyrimidine diphosphate. ATP + 4-Amino-2-methyl-5-(phosphooxymethyl)pyrimidine <=> ADP + 4-Amino-5-hydroxymethyl-2-methylpyrimidine diphosphate (R04509, EC 2.7.4.7). Catalysed by hydroxymethylpyrimidine kinase / phosphomethylpyrimidine kinase / thiamine-phosphate diphosphorylase: Ppro_2595.
8. 4-Amino-5-hydroxymethyl-2-methylpyrimidine diphosphate + 2-(2-Carboxy-4-methylthiazol-5-yl)ethyl phosphate => Thiamin monophosphate. 4-Amino-5-hydroxymethyl-2-methylpyrimidine diphosphate + 2-(2-Carboxy-4-methylthiazol-5-yl)ethyl phosphate <=> Thiamin monophosphate + Diphosphate + CO2 (R10712, EC 2.5.1.3). Catalysed by thiamine-phosphate pyrophosphorylase: Ppro_3476; hydroxymethylpyrimidine kinase / phosphomethylpyrimidine kinase / thiamine-phosphate diphosphorylase: Ppro_2595.
9. Thiamin monophosphate => Thiamin diphosphate. ATP + Thiamin monophosphate <=> ADP + Thiamin diphosphate (R00617, EC 2.7.4.16). Catalysed by thiamine-monophosphate kinase: Ppro_2602.

Reaction sequence 17 (genes listed for only part of it)
1. Uroporphyrinogen III => Precorrin 2. Reaction R03194 (Ppro_3374), as in step 6 of reaction sequence 2.
2. Precorrin 2 => Precorrin 3A. S-Adenosyl-L-methionine + Precorrin 2 <=> S-Adenosyl-L-homocysteine + Precorrin 3A + H+ (R03948, EC 2.1.1.130). Catalysed by precorrin-2/cobalt-factor-2 C20-methyltransferase: Ppro_3502.
3. Precorrin 3A => Precorrin 3B. Reaction R05217. No gene is listed for this step.
4. Precorrin 3B => Precorrin 4. Reaction R05180. No gene is listed for this step.
5. Precorrin 4 => Precorrin 5. S-Adenosyl-L-methionine + Precorrin 4 <=> S-Adenosyl-L-homocysteine + Precorrin 5 (R05181, EC 2.1.1.133). Catalysed by precorrin-4/cobalt-precorrin-4 C11-methyltransferase: Ppro_1250, Ppro_3231.
6. Precorrin 5 => Precorrin 6X. Reaction R05219. No gene is listed for this step.
7. Precorrin 6X => Precorrin 6Y. Reaction R05150. No gene is listed for this step.
8. Precorrin 6Y => Precorrin 8X. 2 S-Adenosyl-L-methionine + Precorrin 6Y <=> 2 S-Adenosyl-L-homocysteine + Precorrin 8X + CO2 (R05149, EC 2.1.1.132). Catalysed by precorrin-6B C5,15-methyltransferase / cobalt-precorrin-6B C5,C15-methyltransferase: Ppro_3503.
9. Precorrin 8X <=> Hydrogenobyrinate (R05177, EC 5.4.99.61). Catalysed by precorrin-8X/cobalt-precorrin-8 methylmutase: Ppro_1269, Ppro_1298.
10. Hydrogenobyrinate => Hydrogenobyrinate a,c diamide. Hydrogenobyrinate + 2 L-Glutamine + 2 ATP + 2 H2O <=> Hydrogenobyrinate a,c diamide + 2 Orthophosphate + 2 L-Glutamate + 2 ADP (R05224, EC 6.3.5.9). Catalysed by cobyrinic acid a,c-diamide synthase: Ppro_2890.
11. Hydrogenobyrinate a,c diamide => Cob(II)yrinate a,c diamide. Hydrogenobyrinate a,c diamide + Cobalt ion + ATP + H2O <=> Cob(II)yrinate a,c diamide + Orthophosphate + ADP + H+ (R05227, EC 6.6.1.2). Catalysed by cobaltochelatase CobN: Ppro_1232, Ppro_1259, Ppro_2082; cobaltochelatase CobS: Ppro_0207, Ppro_1887, Ppro_3729; cobaltochelatase CobT: Ppro_0210.

Reaction sequence 18
1. L-Glutamine => Carbamoyl phosphate. 2 ATP + L-Glutamine + HCO3- + H2O <=> 2 ADP + Orthophosphate + L-Glutamate + Carbamoyl phosphate (R00575, EC 6.3.5.5). Catalysed by carbamoyl-phosphate synthase large subunit: Ppro_2524; carbamoyl-phosphate synthase small subunit: Ppro_2527.
2. Carbamoyl phosphate => N-Carbamoyl-L-aspartate. Carbamoyl phosphate + L-Aspartate <=> Orthophosphate + N-Carbamoyl-L-aspartate (R01397, EC 2.1.3.2). Catalysed by aspartate carbamoyltransferase catalytic subunit: Ppro_2529.
3. N-Carbamoyl-L-aspartate => (S)-Dihydroorotate. (S)-Dihydroorotate + H2O <=> N-Carbamoyl-L-aspartate (R01993, EC 3.5.2.3). Catalysed by dihydroorotase: Ppro_2528.
4. (S)-Dihydroorotate => Orotate. (S)-Dihydroorotate + NAD+ <=> Orotate + H+ + NADH (R01869, EC 1.3.1.14). Catalysed by dihydroorotate dehydrogenase electron transfer subunit: Ppro_2630; dihydroorotate dehydrogenase (NAD+) catalytic subunit: Ppro_2629.
5. Orotate + 5-Phospho-alpha-D-ribose 1-diphosphate => Orotidine 5'-phosphate. Orotidine 5'-phosphate + Diphosphate <=> Orotate + 5-Phospho-alpha-D-ribose 1-diphosphate (R01870, EC 2.4.2.10). Catalysed by orotate phosphoribosyltransferase: Ppro_1154.
6. Orotidine 5'-phosphate => UMP. Orotidine 5'-phosphate <=> UMP + CO2 (R00965, EC 4.1.1.23). Catalysed by orotidine-5'-phosphate decarboxylase: Ppro_1676.

Reaction sequence 19 (genes listed for only part of it)
1. D-Erythrose 4-phosphate <=> 4-Phospho-D-erythronate. Reaction R01825. No gene is listed for this step.
2. 4-Phospho-D-erythronate <=> 2-Oxo-3-hydroxy-4-phosphobutanoate. Reaction R04210. No gene is listed for this step.
3. 2-Oxo-3-hydroxy-4-phosphobutanoate <=> O-Phospho-4-hydroxy-L-threonine. O-Phospho-4-hydroxy-L-threonine + 2-Oxoglutarate <=> 2-Oxo-3-hydroxy-4-phosphobutanoate + L-Glutamate (R05085, EC 2.6.1.52). Catalysed by phosphoserine aminotransferase: Ppro_0735.
4. O-Phospho-4-hydroxy-L-threonine => 2-Amino-3-oxo-4-phosphonooxybutyrate. O-Phospho-4-hydroxy-L-threonine + NAD+ <=> 2-Amino-3-oxo-4-phosphonooxybutyrate + NADH + H+ (R05681, EC 1.1.1.262). Catalysed by 4-hydroxythreonine-4-phosphate dehydrogenase: Ppro_3229.
5. 2-Amino-3-oxo-4-phosphonooxybutyrate => 3-Amino-2-oxopropyl phosphate. 2-Amino-3-oxo-4-phosphonooxybutyrate <=> 3-Amino-2-oxopropyl phosphate + CO2 (R07406, EC 1.1.1.262). Catalysed by 4-hydroxythreonine-4-phosphate dehydrogenase: Ppro_3229.
6. 3-Amino-2-oxopropyl phosphate => Pyridoxine phosphate. 3-Amino-2-oxopropyl phosphate + 1-Deoxy-D-xylulose 5-phosphate <=> Pyridoxine phosphate + Orthophosphate + 2 H2O (R05838, EC 2.6.99.2). Catalysed by pyridoxine 5-phosphate synthase: Ppro_2257.
7. Pyridoxine phosphate => Pyridoxal phosphate. Reaction R00278. No gene is listed for this step.

Reaction sequence 20 (genes listed for only part of it)
1. GTP => (8S)-3',8-Cyclo-7,8-dihydroguanosine 5'-triphosphate. GTP + S-Adenosyl-L-methionine + Reduced acceptor <=> (8S)-3',8-Cyclo-7,8-dihydroguanosine 5'-triphosphate + 5'-Deoxyadenosine + L-Methionine + Acceptor (R09394, EC 4.1.99.22). Catalysed by GTP 3',8-cyclase: Ppro_0304.
2. (8S)-3',8-Cyclo-7,8-dihydroguanosine 5'-triphosphate => Precursor Z. (8S)-3',8-Cyclo-7,8-dihydroguanosine 5'-triphosphate + H2O <=> Precursor Z + Diphosphate (R11372, EC 4.6.1.17). Catalysed by cyclic pyranopterin monophosphate synthase: Ppro_0537.
3. Precursor Z => Molybdopterin. Precursor Z + 2 Thiocarboxy-[sulfur-carrier protein] <=> Molybdopterin + 2 Sulfur-carrier protein (R09395, EC 2.8.1.12). Catalysed by molybdopterin synthase catalytic subunit: Ppro_1969.
4. Molybdopterin => Adenylated molybdopterin. Reaction R09726. No gene is listed for this step.
5. Adenylated molybdopterin => Molybdoenzyme molybdenum cofactor. Adenylated molybdopterin + Molybdate <=> Molybdoenzyme molybdenum cofactor + AMP + H2O (R09735, EC 2.10.1.1). Catalysed by molybdopterin molybdotransferase: Ppro_0454, Ppro_1453, Ppro_1454.

Reaction sequence 21 (genes listed for only part of it)
1. Tetrahydrofolate => 5,10-Methylenetetrahydrofolate. 5,10-Methylenetetrahydrofolate + Glycine + H2O <=> Tetrahydrofolate + L-Serine (R00945, EC 2.1.2.1). Catalysed by glycine hydroxymethyltransferase: Ppro_1748.
2. 5,10-Methylenetetrahydrofolate <=> 5,10-Methenyltetrahydrofolate. 5,10-Methylenetetrahydrofolate + NADP+ <=> 5,10-Methenyltetrahydrofolate + NADPH (R01220, EC 1.5.1.5). Catalysed by methylenetetrahydrofolate dehydrogenase (NADP+) / methenyltetrahydrofolate cyclohydrolase: Ppro_0480.
3. 5,10-Methenyltetrahydrofolate <=> 10-Formyltetrahydrofolate. 5,10-Methenyltetrahydrofolate + H2O <=> 10-Formyltetrahydrofolate + H+ (R01655, EC 3.5.4.9). Catalysed by methylenetetrahydrofolate dehydrogenase (NADP+) / methenyltetrahydrofolate cyclohydrolase: Ppro_0480.
4. 10-Formyltetrahydrofolate => Tetrahydrofolate. Reaction R00943. No gene is listed for this step.

Further reactions
1,4-Dihydroxy-2-naphthoyl-CoA => 1,4-Dihydroxy-2-naphthoate. 1,4-Dihydroxy-2-naphthoyl-CoA + H2O <=> 1,4-Dihydroxy-2-naphthoate + CoA (R07262, EC 3.1.2.28). Catalysed by 1,4-dihydroxy-2-naphthoyl-CoA hydrolase: Ppro_2603.
Demethylmenaquinol => Menaquinol. Demethylmenaquinol + S-Adenosyl-L-methionine <=> Menaquinol + S-Adenosyl-L-homocysteine (R09736, EC 2.1.1.163). Catalysed by demethylmenaquinone methyltransferase / 2-methoxy-6-polyprenyl-1,4-benzoquinol methylase: Ppro_2641.
4-Hydroxybenzoate + all-trans-Polyprenyl diphosphate => 4-Hydroxy-3-polyprenylbenzoate. all-trans-Polyprenyl diphosphate + 4-Hydroxybenzoate <=> 4-Hydroxy-3-polyprenylbenzoate + Diphosphate (R05000, EC 2.5.1.39). Catalysed by 4-hydroxybenzoate polyprenyltransferase: Ppro_0290.
4-Hydroxy-3-polyprenylbenzoate => 2-Polyprenylphenol. 2-Polyprenylphenol + CO2 <=> 4-Hydroxy-3-polyprenylbenzoate (R04985, EC 4.1.1.98). Catalysed by 4-hydroxy-3-polyprenylbenzoate decarboxylase: Ppro_0291, Ppro_2237; flavin prenyltransferase: Ppro_0289.
2-Methoxy-6-all-trans-polyprenyl-1,4-benzoquinol => 5-Methoxy-2-methyl-3-(all-trans-polyprenyl)benzene-1,4-diol. S-Adenosyl-L-methionine + 2-Methoxy-6-all-trans-polyprenyl-1,4-benzoquinol <=> S-Adenosyl-L-homocysteine + 5-Methoxy-2-methyl-3-(all-trans-polyprenyl)benzene-1,4-diol (R09737, EC 2.1.1.201). Catalysed by demethylmenaquinone methyltransferase / 2-methoxy-6-polyprenyl-1,4-benzoquinol methylase: Ppro_2641.
D-Fructose 6-phosphate => D-Mannose 6-phosphate. D-Mannose 6-phosphate <=> D-Fructose 6-phosphate (R00772, EC 5.3.1.8). Catalysed by mannose-6-phosphate isomerase: Ppro_2096.
GDP-mannose <=> GDP-L-galactose (R00889, EC 5.1.3.18). Catalysed by GDP-D-mannose 3', 5'-epimerase: Ppro_3571.
6-(Hydroxymethyl)-7,8-dihydropterin => Dihydropteroate. 6-(Hydroxymethyl)-7,8-dihydropterin + 4-Aminobenzoate <=> Dihydropteroate + H2O (R03066, EC 2.5.1.15). Catalysed by dihydropteroate synthase: Ppro_2253.
6-Hydroxymethyl-7,8-dihydropterin diphosphate => Dihydropteroate. 6-Hydroxymethyl-7,8-dihydropterin diphosphate + 4-Aminobenzoate <=> Diphosphate + Dihydropteroate (R03067, EC 2.5.1.15). Catalysed by dihydropteroate synthase: Ppro_2253.
Dihydropteroate => Dihydrofolate. ATP + Dihydropteroate + L-Glutamate <=> ADP + Orthophosphate + Dihydrofolate (R02237, EC 6.3.2.12, 6.3.2.17). Catalysed by dihydrofolate synthase / folylpolyglutamate synthase: Ppro_1160.
D-Glucose 1-phosphate => UDP-glucose. UTP + D-Glucose 1-phosphate <=> Diphosphate + UDP-glucose (R00289, EC 2.7.7.9). Catalysed by UTP--glucose-1-phosphate uridylyltransferase: Ppro_0481.
UDP-glucose => UDP-glucuronate. UDP-glucose + H2O + 2 NAD+ <=> UDP-glucuronate + 2 NADH + 2 H+ (R00286, EC 1.1.1.22). Catalysed by UDPglucose 6-dehydrogenase: Ppro_1022.
Thiamin monophosphate => Thiamine. Thiamin monophosphate + H2O <=> Thiamine + Orthophosphate (R02135, EC 3.1.3.1). Catalysed by alkaline phosphatase: Ppro_1376.
3-Aminopropanal => beta-Alanine. 3-Aminopropanal + NAD+ + H2O <=> beta-Alanine + NADH + H+ (R00904, EC 1.2.1.3). Catalysed by aldehyde dehydrogenase (NAD+): Ppro_2352.
8-Amino-7-(carboxyamino)nonanoate => Dethiobiotin. 8-Amino-7-(carboxyamino)nonanoate + ATP <=> Dethiobiotin + ADP + Orthophosphate (R12934, EC 6.3.3.3). Catalysed by dethiobiotin synthetase: Ppro_1176.
Fe-coproporphyrin III => Heme. Fe-coproporphyrin III + 2 S-Adenosyl-L-methionine <=> Heme + 2 CO2 + 2 5'-Deoxyadenosine + 2 L-Methionine (R12002, EC 1.3.98.6). Catalysed by AdoMet-dependent heme synthase: Ppro_2942.
7,8-Dihydroneopterin 3'-triphosphate => 7,8-Dihydroneopterin. 7,8-Dihydroneopterin 3'-triphosphate + 3 H2O <=> 7,8-Dihydroneopterin + 3 Orthophosphate (R04620, EC 3.1.3.1). Catalysed by alkaline phosphatase: Ppro_1376.
Chorismate => 4-Amino-4-deoxychorismate. Chorismate + L-Glutamine <=> 4-Amino-4-deoxychorismate + L-Glutamate (R01716, EC 2.6.1.85). Catalysed by para-aminobenzoate synthetase / 4-amino-4-deoxychorismate lyase: Ppro_2808.
4-Amino-4-deoxychorismate => 4-Aminobenzoate. 4-Amino-4-deoxychorismate <=> 4-Aminobenzoate + Pyruvate (R05553, EC 4.1.3.38). Catalysed by para-aminobenzoate synthetase / 4-amino-4-deoxychorismate lyase: Ppro_2808.
GTP => 7,8-Dihydroneopterin 3'-triphosphate. GTP + H2O <=> 7,8-Dihydroneopterin 3'-triphosphate + Formate (R00424, EC 3.5.4.16). Catalysed by GTP cyclohydrolase IB: Ppro_3275.
7,8-Dihydroneopterin 3'-triphosphate => 6-Pyruvoyltetrahydropterin. 7,8-Dihydroneopterin 3'-triphosphate <=> 6-Pyruvoyltetrahydropterin + Triphosphate (R04286, EC 4.2.3.12). Catalysed by 6-pyruvoyltetrahydropterin/6-carboxytetrahydropterin synthase: Ppro_1786.
4-Methyl-5-(2-phosphooxyethyl)thiazole + 4-Amino-5-hydroxymethyl-2-methylpyrimidine diphosphate => Thiamin monophosphate. 4-Amino-5-hydroxymethyl-2-methylpyrimidine diphosphate + 4-Methyl-5-(2-phosphooxyethyl)thiazole <=> Diphosphate + Thiamin monophosphate (R03223, EC 2.5.1.3). Catalysed by thiamine-phosphate pyrophosphorylase: Ppro_3476; hydroxymethylpyrimidine kinase / phosphomethylpyrimidine kinase / thiamine-phosphate diphosphorylase: Ppro_2595.
NAD+ => NADP+. ATP + NAD+ <=> ADP + NADP+ (R00104, EC 2.7.1.23). Catalysed by NAD+ kinase: Ppro_1579.
6-Hydroxymethyl-7,8-dihydropterin diphosphate => N-[(7,8-Dihydropterin-6-yl)methyl]-4-(beta-D-ribofuranosyl)aniline 5'-phosphate. 6-Hydroxymethyl-7,8-dihydropterin diphosphate + 4-(beta-D-Ribofuranosyl)aniline 5'-phosphate <=> N-[(7,8-Dihydropterin-6-yl)methyl]-4-(beta-D-ribofuranosyl)aniline 5'-phosphate + Diphosphate (R10339, EC 2.5.1.105). Catalysed by 7,8-dihydropterin-6-yl-methyl-4-(beta-D-ribofuranosyl)aminobenzene 5'-phosphate synthase: Ppro_1945, Ppro_1952, Ppro_3320.
Tetrahydrofolate <=> THF-L-glutamate. ATP + Tetrahydrofolate + L-Glutamate <=> ADP + Orthophosphate + THF-L-glutamate (R00942, EC 6.3.2.17). Catalysed by dihydrofolate synthase / folylpolyglutamate synthase: Ppro_1160.
UDP-glucuronate <=> UDP-D-galacturonate (R01385, EC 5.1.3.6). Catalysed by UDP-glucuronate 4-epimerase: Ppro_3406.
4-Amino-5-hydroxymethyl-2-methylpyrimidine => 4-Amino-2-methyl-5-(phosphooxymethyl)pyrimidine. ATP + 4-Amino-5-hydroxymethyl-2-methylpyrimidine <=> ADP + 4-Amino-2-methyl-5-(phosphooxymethyl)pyrimidine (R03471, EC 2.7.1.49). Catalysed by hydroxymethylpyrimidine kinase / phosphomethylpyrimidine kinase / thiamine-phosphate diphosphorylase: Ppro_2595.
Enzyme N6-(dihydrolipoyl)lysine <=> Enzyme N6-(lipoyl)lysine. Enzyme N6-(dihydrolipoyl)lysine + NAD+ <=> Enzyme N6-(lipoyl)lysine + NADH + H+ (R07618, EC 1.8.1.4). Catalysed by dihydrolipoyl dehydrogenase: Ppro_1030.
L-Methionine => S-Adenosyl-L-methionine. Orthophosphate + Diphosphate + S-Adenosyl-L-methionine <=> ATP + L-Methionine + H2O (R00177, EC 2.5.1.6). Catalysed by S-adenosylmethionine synthetase: Ppro_0044, Ppro_2839.
Cob(I)alamin => Cobamide coenzyme. ATP + Cob(I)alamin <=> Triphosphate + Cobamide coenzyme (R01492, EC 2.5.1.17). Catalysed by cob(I)alamin adenosyltransferase: Ppro_0387, Ppro_1617.
L-Cysteine => [Enzyme]-S-sulfanylcysteine. [Enzyme]-cysteine + L-Cysteine <=> [Enzyme]-S-sulfanylcysteine + L-Alanine (R07460, EC 2.8.1.7). Catalysed by cysteine desulfurase: Ppro_2015.
THF-polyglutamate <=> THF-polyglutamate. ATP + THF-polyglutamate(n) + L-Glutamate <=> ADP + Orthophosphate + THF-polyglutamate(n+1) (R04241, EC 6.3.2.17). Catalysed by dihydrofolate synthase / folylpolyglutamate synthase: Ppro_1160.

Other genes on the map
Ppro_0296: 2-amino-4-hydroxy-6-hydroxymethyldihydropteridine pyrophosphokinase [K00950; EC 2.7.6.3]

The pathway described above: Biosynthesis of cofactors - Pelobacter propionicus
KEGG pathway ppd01240

Modules complete in this genome
Adenine ribonucleotide biosynthesis, IMP => ADP,ATP (M00049)
Pyrimidine ribonucleotide biosynthesis, UMP => UDP/UTP,CDP/CTP (M00052)
NAD biosynthesis, aspartate => quinolinate => NAD (M00115)
Pantothenate biosynthesis, valine/L-aspartate => pantothenate (M00119)
Coenzyme A biosynthesis, pantothenate => CoA (M00120)
Biotin biosynthesis, pimeloyl-ACP/CoA => biotin (M00123)
Pimeloyl-ACP biosynthesis, BioC-BioH pathway, malonyl-ACP => pimeloyl-ACP (M00572)
Siroheme biosynthesis, glutamyl-tRNA => siroheme (M00846)
Lipoic acid biosynthesis, plants and bacteria, octanoyl-ACP => dihydrolipoyl-E2/H (M00881)
Menaquinone biosynthesis, futalosine pathway (M00930)
